Transport [p, m] in Saccharomyces cerevisiae S288C
Subsystem of The Consensus Genome-Scale Metabolic Model of Yeast (SysBioChalmers/overflow), a genome-scale metabolic model of Saccharomyces cerevisiae S288C. It holds 10 reactions.

reaction | equation | compartment | EC | gene rule | PMID
r_4681: propionyl-CoA transport, mitochondrial | propionyl-CoA [peroxisome] → propionyl-CoA [mitochondrion] | several | - | - | -
r_4681_REV: propionyl-CoA transport, mitochondrial (reversible) | propionyl-CoA [mitochondrion] → propionyl-CoA [peroxisome] | several | - | - | -
r_4682: butyryl-CoA transport, mitochondrial | butanoyl-CoA [peroxisome] → butanoyl-CoA [mitochondrion] | several | - | - | -
r_4682_REV: butyryl-CoA transport, mitochondrial (reversible) | butanoyl-CoA [mitochondrion] → butanoyl-CoA [peroxisome] | several | - | - | -
r_4683: hexanoyl-CoA transport, mitochondrial | hexanoyl-CoA [peroxisome] → hexanoyl-CoA [mitochondrion] | several | - | - | -
r_4683_REV: hexanoyl-CoA transport, mitochondrial (reversible) | hexanoyl-CoA [mitochondrion] → hexanoyl-CoA [peroxisome] | several | - | - | -
r_4684: octanoyl-CoA transport, mitochondrial | octanoyl-CoA [peroxisome] → octanoyl-CoA [mitochondrion] | several | - | - | -
r_4684_REV: octanoyl-CoA transport, mitochondrial (reversible) | octanoyl-CoA [mitochondrion] → octanoyl-CoA [peroxisome] | several | - | - | -
r_4685: decanoyl-CoA transport, mitochondrial | decanoyl-CoA [peroxisome] → decanoyl-CoA [mitochondrion] | several | - | - | -
r_4685_REV: decanoyl-CoA transport, mitochondrial (reversible) | decanoyl-CoA [mitochondrion] → decanoyl-CoA [peroxisome] | several | - | - | -